One subsystem of FNEB6-bin-1_model_KBase_model (celawson87/reverseEcology), a genome-scale metabolic model of an organism or community that the file does not name: 6 reactions and 3 genes.
The model file names no subsystems; reactions are grouped by the subsystem or pathway that their identifiers have in BiGG, VMH, KEGG or MetaCyc, so a group may be only a fragment of its pathway.

- 4-Coumaroyl-CoA + Pelargonin <-> CoA + Pelargonidin 3-O-beta-D-glucoside 5-O-(6-coumaroyl-beta-D-glucoside) in the cytosol_0. hydroxycinnamoyl CoA anthocyanidin 3 5 diglucoside 5 O glucoside 6 O hydroxycinnamoyltransferase (EC 2.3.1.153), encoded by FNEB6-bin-1.genome.CDS.2369 or FNEB6-bin-1.genome.CDS.2340 or FNEB6-bin-1.genome.CDS.1782.
- Caffeoyl-CoA + Cyanin <-> CoA + Cyanidin 3-glucoside 5-caffeoylglucoside in the cytosol_0. hydroxycinnamoyl CoA anthocyanidin 3 5 diglucoside 5 O glucoside 6 O hydroxycinnamoyltransferase (EC 2.3.1.153), encoded by FNEB6-bin-1.genome.CDS.2340 or FNEB6-bin-1.genome.CDS.2369 or FNEB6-bin-1.genome.CDS.1782.
- Caffeoyl-CoA + Delphin <-> CoA + Delphinidin 3-glucoside 5-caffoyl-glucoside in the cytosol_0. hydroxycinnamoyl CoA anthocyanidin 3 5 diglucoside 5 O glucoside 6 O hydroxycinnamoyltransferase (EC 2.3.1.153), encoded by FNEB6-bin-1.genome.CDS.2369 or FNEB6-bin-1.genome.CDS.2340 or FNEB6-bin-1.genome.CDS.1782.
- 4-Coumaroyl-CoA + Delphin <-> CoA + Delphinidin 3-O-beta-D-glucoside 5-O-(6-coumaroyl-beta-D-glucoside) in the cytosol_0. hydroxycinnamoyl CoA anthocyanidin 3 5 diglucoside 5 O glucoside 6 O hydroxycinnamoyltransferase (EC 2.3.1.153), encoded by FNEB6-bin-1.genome.CDS.2369 or FNEB6-bin-1.genome.CDS.2340 or FNEB6-bin-1.genome.CDS.1782.
- Caffeoyl-CoA + Pelargonin <-> CoA + Pelargonidin 3-glucoside 5-caffeoylglucoside in the cytosol_0. hydroxycinnamoyl CoA anthocyanidin 3 5 diglucoside 5 O glucoside 6 O hydroxycinnamoyltransferase (EC 2.3.1.153), encoded by FNEB6-bin-1.genome.CDS.2340 or FNEB6-bin-1.genome.CDS.2369 or FNEB6-bin-1.genome.CDS.1782.
- 4-Coumaroyl-CoA + Cyanin <-> CoA + Cyanidin 3-O-beta-D-glucoside 5-O-(6-coumaroyl-beta-D-glucoside) in the cytosol_0. hydroxycinnamoyl CoA anthocyanidin 3 5 diglucoside 5 O glucoside 6 O hydroxycinnamoyltransferase (EC 2.3.1.153), encoded by FNEB6-bin-1.genome.CDS.2369 or FNEB6-bin-1.genome.CDS.2340 or FNEB6-bin-1.genome.CDS.1782.

Subsystem: Anthocyanin biosynthesis